Glycolysis / Gluconeogenesis in an organism or community that the file does not name
Subsystem of ModelinRefCondition_peptido_syn (SystemsBioinformatics/cbmpy), a genome-scale metabolic model of an organism or community that the file does not name. It holds 22 reactions.
The model file names no subsystems; reactions are grouped by the subsystem or pathway that their identifiers have in BiGG, VMH, KEGG or MetaCyc, so a group may be only a fragment of its pathway.

- ATP + D-Glucose => ADP + H+ + D-Glucose 6-phosphate in the cytosol. Glucokinase, no gene assigned.
- D-Glycerate 2-phosphate <=> H2O + Phosphoenolpyruvate in the cytosol. enolase (EC 4.2.1.11), no gene assigned.
- ADP + H+ + Phosphoenolpyruvate => ATP + Pyruvate in the cytosol. pyruvate kinase (EC 2.7.1.40), no gene assigned.
- NAD+ + CoA + Pyruvate => NADH + CO2 + Acetyl-CoA in the cytosol. pyruvate dehydrogenase (EC 1.2.1, 1.2.1.51, 1.2.4.1), no gene assigned.
- ATP + H2O + Pyruvate => 2 H+ + Phosphate + AMP + Phosphoenolpyruvate in the cytosol. phosphoenolpyruvate synthase (EC 2.7.9.2), no gene assigned.
- CoA + Pyruvate + 2 Oxidized ferredoxin => H+ + CO2 + Acetyl-CoA + 2 Reduced ferredoxin in the cytosol. Pyruvate-ferredoxin oxidoreductase (EC 1.2.7.1, 1.2.7.11), no gene assigned.
- D-Glycerate 2-phosphate <=> 3-Phospho-D-glycerate in the cytosol. phosphoglycerate mutase (EC 5.4.2.1, 5.4.2.11, 5.4.2.12), no gene assigned.
- ATP + 3-Phospho-D-glycerate <=> ADP + 3-Phospho-D-glyceroyl phosphate in the cytosol. phosphoglycerate kinase (EC 2.7.2.3), no gene assigned.
- H+ + NADPH + 3-Phospho-D-glyceroyl phosphate => NADP+ + Phosphate + Glyceraldehyde 3-phosphate in the cytosol. glyceraldehyde-3-phosphate dehydrogenase (NAD(P)+) (phosphorylating) (EC 1.2.1.13, 1.2.1.59), no gene assigned.
- Dihydroxyacetone phosphate <=> Glyceraldehyde 3-phosphate in the cytosol. triose-phosphate isomerase (EC 5.3.1.1), no gene assigned.
- D-Fructose 1,6-bisphosphate <=> Glyceraldehyde 3-phosphate + Dihydroxyacetone phosphate in the cytosol. fructose-bisphosphate aldolase (EC 4.1.2.13), no gene assigned.
- 3-Phospho-D-glyceroyl phosphate <=> H+ + 2,3-Disphospho-D-glycerate in the cytosol. Diphosphoglyceromutase (EC 5.4.2.4), no gene assigned.
- ATP + D-Glucose => ADP + D-Glucose 6-phosphate + H+ in the cytosol. hexokinase (D-glucose_ATP) (EC 2.7.1.1, 2.7.1.2), no gene assigned.
- D-Glucose 6-phosphate <=> D-Fructose 6-phosphate in the cytosol. Glucose-6-phosphate isomerase (EC 5.3.1.9), no gene assigned.
- ATP + D-Fructose 6-phosphate => ADP + H+ + D-Fructose 1,6-bisphosphate in the cytosol. Phosphofructokinase (EC 2.7.1.11), no gene assigned.
- H2O + D-Fructose 1,6-bisphosphate => Phosphate + D-Fructose 6-phosphate in the cytosol. fructose-bisphosphatase (EC 3.1.3.11), no gene assigned.
- NADP+ + Ethanol <=> H+ + NADPH + Acetaldehyde in the cytosol. alcohol dehydrogenase (ethanol, NADP) (EC 1.1.1.1, 1.1.1.184, 1.1.1.2), no gene assigned.
- Phosphate + Glycogen => D-Glucose 1-phosphate in the cytosol. glycogen phosphorylase, no gene assigned.
- ATP + H+ + D-Glucose 1-phosphate => Diphosphate + ADPglucose in the cytosol. glucose-1-phosphate adenylyltransferase (EC 2.7.7.27), no gene assigned.
- ADPglucose => ADP + H+ + Glycogen in the cytosol. glycogen synthase (ADPGlc) (EC 2.4.1.21), no gene assigned.
- Glycogen => branching glycogen in the cytosol. 1,4-alpha-glucan branching enzyme (glycogen -> bglycogen) (EC 2.4.1.18), no gene assigned.
- Phosphate + branching glycogen => D-Glucose 1-phosphate in the cytosol. glycogen phosphorylase (EC 2.4.1.1), no gene assigned.